Organism: Bos taurus
Category: Metabolic

Summary
A triglyceride (TG, triacylglycerol, TAG, or triacylglyceride) is an ester derived from glycerol and three fatty acids. Triglycerides are the main constituents of body fat in humans and other animals, as well as vegetable fat. They are also present in the blood to enable the bidirectional transference of adipose fat and blood glucose from the liver, and are a major component of human skin oils (Wikipedia). De novo biosynthesis of triglycerides is also known as the phosphatidic acid pathway, and it is mainly associated with the liver and adipose tissue. All membrane-localized enzymes are coloured dark green in the image. First, dihydroxyacetone phosphate (or glycerone phosphate) from glycolysis is used by the cytosolic enzyme glycerol-3-phosphate dehydrogenase [NAD(+)] to synthesize sn-glycerol 3-phosphate. Second, the mitochondrial outer membrane enzyme glycerol-3-phosphate acyltransferase esterifies an acyl-group to the sn-1 position of sn-glycerol 3-phosphate to form 1-acyl-sn-glycerol 3-phosphate (lysophosphatidic acid or LPA). The next three steps are localized to the endoplasmic reticulum membrane. The enzyme 1-acyl-sn-glycerol-3-phosphate acyltransferase converts LPA into phosphatidic acid (1,2-diacyl-sn-glycerol 3-phosphate) by esterifying an acyl-group to the sn-2 position of the glycerol backbone. Next, magnesium-dependent phosphatidate phosphatase catalyzes the conversion of phosphatidic acid into diacylglycerol. Last, the enzyme diacylglycerol O-acyltransferase synthesizes triacylglycerol from diacylglycerol and a fatty acyl-CoA.

Reactions
1. NADH + Dihydroxyacetone phosphate + Hydrogen Ion => NAD + Glycerol 3-phosphate; catalysed by Glycerol-3-phosphate dehydrogenase [NAD(+)], cytoplasmic (GPD1)
2. Palmitoleyl-CoA + Glycerol 3-phosphate => Coenzyme A + LPA(16:1(9Z)/0:0); catalysed by Dihydroxyacetone phosphate acyltransferase (GNPAT)
3. Transport: LPA(16:1(9Z)/0:0) [Mitochondrial Outer Membrane] => LPA(16:1(9Z)/0:0) [Endoplasmic Reticulum Membrane]
4. Stearoyl-CoA + LPA(16:1(9Z)/0:0) => Coenzyme A + PA(16:1(9Z)/18:0); catalysed by 1-acyl-sn-glycerol-3-phosphate acyltransferase alpha (AGPAT1)
5. PA(16:1(9Z)/18:0) + Water => Phosphate + DG(16:1(9Z)/18:0/0:0); catalysed by Lipin 1 (LPIN1)
6. Eicosatetraenoyl-CoA + DG(16:1(9Z)/18:0/0:0) => Coenzyme A + TG(16:1(9Z)/18:0/20:4(8Z,11Z,14Z,17Z)); catalysed by Diacylglycerol O-acyltransferase 1 (DGAT1)

Linked pathways
Glycolysis via Dihydroxyacetone phosphate

Proteins
Glycerol-3-phosphate dehydrogenase [NAD(+)], cytoplasmic (GPD1, Q5EA88); Dihydroxyacetone phosphate acyltransferase (GNPAT, A4IF87); Lipin 1 (LPIN1, E1BPE8); Diacylglycerol O-acyltransferase 1 (DGAT1, Q8MK44); 1-acyl-sn-glycerol-3-phosphate acyltransferase alpha (AGPAT1, Q95JH2)

Metabolites
Coenzyme A; DG(16:1(9Z)/18:0/0:0); Dihydroxyacetone phosphate; Eicosatetraenoyl-CoA; Glycerol 3-phosphate; Hydrogen Ion; LPA(16:1(9Z)/0:0); NAD; NADH; PA(16:1(9Z)/18:0); Palmitoleyl-CoA; Phosphate; Stearoyl-CoA; TG(16:1(9Z)/18:0/20:4(8Z,11Z,14Z,17Z)); Water

Pathway: De Novo Triacylglycerol Biosynthesis TG(16:1(9Z)/18:0/20:4(8Z,11Z,14Z,17Z)) (SMP0074260, PW075276)